One subsystem of 105219.63 (emmamglass/ProbioticsAndWomensHealth), a genome-scale metabolic model of Ralstonia mannitolilytica: 35 reactions and 47 genes.
The model file names no subsystems; reactions are grouped by the subsystem or pathway that their identifiers have in BiGG, VMH, KEGG or MetaCyc, so a group may be only a fragment of its pathway.
Identifiers like rmn:TK49_03860 are KEGG genes, often of other species, which seem to stand in for this genome's matching genes.

- L-Arginine + H2O ⇌ Urea + Ornithine in the cytosol. ARGINASE-RXN (EC 3.5.3.1), encoded by rmn:TK49_03860.
- Ornithine + Carbamoylphosphate → Citrulline + Phosphate + H+ in the cytosol. Carbamoyl-phosphate:L-ornithine carbamoyltransferase (EC 2.1.3.3), encoded by rmn:TK49_16010 or csci:HDCHBGLK_00892.
- N-Acetyl-L-citrulline + H2O ⇌ Acetate + Citrulline in the cytosol. N-acetyl-L-citrulline amidohydrolase (EC 3.5.1.16), encoded by rmn:TK49_06055 or rmn:TK49_12155.
- H2O + N-Acetylornithine ⇌ Acetate + Ornithine in the cytosol. 2-N-acetyl-L-ornithine amidohydrolase (EC 3.5.1.14, 3.5.1.16), encoded by rmn:TK49_06055 or rmn:TK49_12155.
- Ornithine → L-Proline + NH3 in the cytosol. L-Ornithine Ammonia-Lyase (Cyclizing; L-Proline-Forming) (EC 4.3.1.12), encoded by car:cauri_1343.
- NADP + L-Proline ⇌ NADPH + 2 H+ + 1-Pyrroline-5-carboxylate in the cytosol. 1-pyrroline-5-carboxylate reductase (EC 1.5.1.2), encoded by rmn:TK49_16360.
- NAD + L-Proline ⇌ NADH + 2 H+ + 1-Pyrroline-5-carboxylate in the cytosol. 1-pyrroline-5-carboxylate reductase (EC 1.5.1.2), encoded by rmn:TK49_16360.
- NAD + L-Proline ⇌ 1-Pyrroline-2-carboxylate + NADH + H+ in the cytosol. L-proline:NAD+ 2-oxidoreductase (EC 1.5.1.1), encoded by rmn:TK49_02570.
- NADP + L-Proline ⇌ NADPH + H+ + 1-Pyrroline-2-carboxylate in the cytosol. L-proline:NADP+ 2-oxidoreductase (EC 1.5.1.1, 1.5.1.21), encoded by rmn:TK49_02570.
- L-Glutamate + N-Acetylornithine ⇌ Ornithine + N-Acetyl-L-glutamate in the cytosol. 2-N-acetyl-L-ornithine:L-glutamate N-acetyltransferase (EC 2.3.1.35), encoded by rmn:TK49_06235.
- 2-Oxoglutarate + Ornithine ⇌ L-Glutamate + L-Glutamate5-semialdehyde in the cytosol. L-Ornithine:2-oxo-acid aminotransferase (EC 2.6.1.13), encoded by rmn:TK49_03865.
- N-Acetylornithine + 2-Oxoglutarate ⇌ 2-Acetamido-5-oxopentanoate + L-Glutamate in the cytosol. 2-N-acetyl-L-ornithine:2-oxoglutarate 5-aminotransferase (EC 2.6.1.11), encoded by rmn:TK49_15475.
- Acetyl-CoA + L-Glutamate → CoA + H+ + N-Acetyl-L-glutamate in the cytosol. Amino-Acid N-Acetyltransferase (EC 2.3.1.1), encoded by rmn:TK49_10390 or rsk:RSKD131_1053 or aex:Astex_3822 or rmn:TK49_06235 or plul:FOB45_05590 or rmn:TK49_18330.
- N-Acetyl-L-glutamate + ATP ⇌ n-acetylglutamyl-phosphate + ADP in the cytosol. ACETYLGLUTKIN-RXN (EC 2.7.2.8), encoded by rmn:TK49_03385.
- NADPH + H+ + n-acetylglutamyl-phosphate ⇌ NADP + Phosphate + 2-Acetamido-5-oxopentanoate in the cytosol. N-Acetyl-G-Glutamyl-Phosphate Reductase, Irreversible, Mitochondrial (EC 1.2.1.38), encoded by rmn:TK49_03795 or ppse:BN5_4457 or rmn:TK49_02850.
- (2S,4R)-2-amino-4-hydroxypentanedioate + 2-Oxoglutarate ⇌ (2R)-2-hydroxy-4-oxopentanedioate + L-Glutamate in the cytosol. L-erythro-4-Hydroxyglutamate:2-oxoglutarate aminotransferase (EC 2.6.1.1, 2.6.1.23), encoded by mwo:MWSIV6_0426.
- ATP + L-Glutamate ⇌ L-Glutamyl 5-phosphate + ADP in the cytosol. ATP-L-glutamate 5-phosphotransferase (EC 2.7.2.11), encoded by rmn:TK49_06310.
- NADPH + H+ + L-Glutamyl 5-phosphate → NADP + Phosphate + L-Glutamate5-semialdehyde in the cytosol. Glutamate-5-Semialdehyde Dehydrogenase, Glyoxysome (EC 1.2.1.41), encoded by rmn:TK49_06725.
- L-Glutamate5-semialdehyde + H2O + NAD ⇌ NADH + L-Glutamate + 2 H+ in the cytosol. L-Glutamate 5-semialdehyde:NAD+ oxidoreductase (EC 1.2.1.88, 1.5.1.12), encoded by rmn:TK49_02300.
- (2R)-2-hydroxy-4-oxopentanedioate ⇌ Pyruvate + Glyoxalate in the cytosol. D-4-Hydroxy-2-oxoglutarate glyoxylate-lyase (EC 4.1.1.3, 4.1.2.14, 4.1.3.16), encoded by thep:DYI95_005800.
- Pyruvate + Putrescine ⇌ L-Alanine + 4-Aminobutanal in the cytosol. putrescine:pyruvate aminotransferase (EC 2.6.1.-, 2.6.1.113, 2.6.1.29), encoded by aua:M673_07945.
- 4-Aminobutanal + H2O + NADP ⇌ GABA + NADPH + 2 H+ in the cytosol. 4-Aminobutyraldehyde:NAD+ oxidoreductase (EC 1.2.1.3), encoded by rmn:TK49_03875 or rmn:TK49_11795 or bxe:Bxe_A0172 or rmn:TK49_15035 or rmn:TK49_12880.
- H2O + NAD + 4-Aminobutanal ⇌ NADH + 2 H+ + GABA in the cytosol. 1-pyrroline dehydrogenase (EC 1.2.1.-, 1.2.1.19, 1.2.1.3), encoded by rmn:TK49_03875 or rmn:TK49_11795 or bxe:Bxe_A0172 or rmn:TK49_15035 or rmn:TK49_12880.
- Allophanate + H2O + 3 H+ → 2 CO2 + 2 NH3 in the cytosol. Urea-1-carboxylate amidohydrolase (EC 3.5.1.54), encoded by ndp:E2C04_14660 or rle:pRL100433 or acb:A1S_1269.
- gamma-L-Glutamylputrescine + H2O + O2 → gamma-glutamyl-gamma-butyraldehyde + NH3 + H2O2 in the cytosol. rxn05124 (EC 1.4.3.-, 1.4.3.M3), encoded by bac:BamMC406_5161 or cari:FNU76_18145 or sry:M621_17065 or brn:D1F64_03610.
- 4-Guanidinobutanamide + H2O → 4-Guanidinobutanoate + NH3 in the cytosol. 4-Guanidinobutanamide amidohydrolase (EC 3.5.1.4), encoded by vei:Veis_0353 or lagg:B0E33_10030 or rmn:TK49_11595 or fbt:D770_25305.
- H2O + 4-Guanidinobutanoate → Urea + GABA in the cytosol. 4-Guanidinobutanoate amidinohydrolase (EC 3.5.3.7), encoded by rmn:TK49_14960.
- trans-4-Hydroxy-L-proline + NAD ⇌ 3-Hydroxy-L-1-pyrroline-5-carboxylate + NADH + 2 H+ in the cytosol. HPROa (EC 1.5.1.2), encoded by rmn:TK49_16360.
- NADP + trans-4-Hydroxy-L-proline ⇌ NADPH + 2 H+ + 3-Hydroxy-L-1-pyrroline-5-carboxylate in the cytosol. L-hydroxyproline dehydrogenase (NADP) (EC 1.5.1.2), encoded by rmn:TK49_16360.
- L-Arginine + H+ ⇌ Agmatine + CO2 in the cytosol. ARGDC (EC 4.1.1.19), encoded by rmn:TK49_15120.
- D-Aspartate + 4-Hydroxy-2-oxoglutarate ⇌ Oxaloacetate + 4-Hydroxy-L-glutamate in the cytosol. D-Aspartate:2-oxoglutarate aminotransferase (EC 2.6.1.21), encoded by rmn:TK49_17180.
- 4-Hydroxy-L-glutamate + NADH + 2 H+ ⇌ L-4-Hydroxyglutamatesemialdehyde + H2O + NAD in the cytosol. L-erythro-4-Hydroxyglutamate:NAD+ oxidoreductase (EC 1.5.1.12, 1.5.99.8), encoded by rmn:TK49_02300.
- Acetyl-CoA + Putrescine → N-Acetylputrescine + CoA + H+ in the cytosol. Acetyl-Coa:Putrescine N-Acetyltransferase (EC 2.3.1.57), encoded by rmn:TK49_21975.
- H2O + O2 + N-Acetylputrescine → NH3 + H2O2 + N4-Acetylaminobutanal in the cytosol. N-Acetylputrescine:oxygen (EC 1.4.3.4), encoded by hyz:AXW84_08415.
- N4-Acetylaminobutanal + H2O + NAD ⇌ 4-Acetamidobutanoate + NADH + 2 H+ in the cytosol. N4-Acetylaminobutanal:NAD+ oxidoreductase (EC 1.2.1.3), encoded by rmn:TK49_03875 or rmn:TK49_11795 or bxe:Bxe_A0172 or rmn:TK49_15035 or rmn:TK49_12880.

Genes: rmn:TK49_16010, csci:HDCHBGLK_00892, rmn:TK49_03860, rmn:TK49_15475, ndp:E2C04_14660, rle:pRL100433, acb:A1S_1269, rmn:TK49_03385, rmn:TK49_10390, rsk:RSKD131_1053, aex:Astex_3822, rmn:TK49_06235, plul:FOB45_05590, rmn:TK49_18330, bac:BamMC406_5161, cari:FNU76_18145, sry:M621_17065, brn:D1F64_03610, mwo:MWSIV6_0426, rmn:TK49_06310, vei:Veis_0353, lagg:B0E33_10030, rmn:TK49_11595, fbt:D770_25305, rmn:TK49_02300, car:cauri_1343, rmn:TK49_06055, rmn:TK49_12155, rmn:TK49_03875, rmn:TK49_11795, bxe:Bxe_A0172, rmn:TK49_15035, rmn:TK49_12880, rmn:TK49_16360, aua:M673_07945, rmn:TK49_03795, ppse:BN5_4457, rmn:TK49_02850, rmn:TK49_15120, rmn:TK49_17180, rmn:TK49_06725, thep:DYI95_005800, rmn:TK49_21975, rmn:TK49_14960, hyz:AXW84_08415, rmn:TK49_02570, rmn:TK49_03865

Subsystem: Arginine and proline metabolism